Pentose and glucuronate interconversions in Lactobacillus acidophilus NCFM
Subsystem of AGORA2 Lactobacillus acidophilus NCFM, a genome-scale metabolic model of Lactobacillus acidophilus NCFM, version 2.01. It holds 3 reactions and 4 genes.
Reactions are grouped by the subsystem they have in other AGORA2 strains.

- L-arabinitol + NADP+ <=> L-arabinose + H+ + NADPH in the cytoplasm. L-arabinitol:NADP oxidoreductase (EC 1.1.1.21), encoded by 272621.20.peg.906 or 272621.20.peg.544 or 272621.20.peg.991.
- L-Ribulose 5-phosphate <=> L-Xylulose 5-phosphate in the cytoplasm. L-ribulose-5-phosphate 3-epimerase, encoded by 272621.20.peg.1265.
- aldehydo-D-xylose <=> D-xylulose in the cytoplasm. xylose isomerase (EC 5.3.1.5), no gene assigned.